One subsystem of 1262914.0 (lanl/friendlyNets), a genome-scale metabolic model of Phascolarctobacterium sp. CAG:207: 6 reactions and 7 genes.
The model file names no subsystems; reactions are grouped by the subsystem or pathway that their identifiers have in BiGG, VMH, KEGG or MetaCyc, so a group may be only a fragment of its pathway.

reaction | equation | compartment | EC | gene rule | PMID
oxaloacetate carboxy-lyase (pyruvate-forming) | Oxaloacetate + H+ => CO2 + Pyruvate | cytosol | 1.1.1.38, 1.1.1.40, 4.1.1.112 | CDB46849.1 or CDB45837.1 | -
ATP:pyruvate,water phosphotransferase | H2O + ATP + Pyruvate => Phosphate + AMP + Phosphoenolpyruvate + 3 H+ | cytosol | 2.7.9.2 | CDB45866.1 | -
(S)-lactaldehyde:NAD+ oxidoreductase | L-Lactaldehyde + H2O + NAD <=> NADH + 2 H+ + L-Lactate | cytosol | 1.2.1.-, 1.2.1.21, 1.2.1.22 | CDB45382.1 | -
(S)-Malate:NADP+ oxidoreductase(oxaloacetate-decarboxylating) | NADP + L-Malate => NADPH + CO2 + Pyruvate | cytosol | 1.1.1.40 | CDB44862.1 | -
Acetyl-CoA:formate C-acetyltransferase | Acetyl-CoA + Formate => CoA + Pyruvate | cytosol | 2.3.1.54 | CDB45247.1 | -
(R)-S-Lactoylglutathione methylglyoxal-lyase (isomerizing) | (R)-S-Lactoylglutathione <=> GSH + 2-Oxopropanal | cytosol | 4.4.1.5 | CDB46091.1 | -

Genes: CDB45866.1, CDB46849.1, CDB45837.1, CDB45382.1, CDB44862.1, CDB45247.1, CDB46091.1

Subsystem: Pyruvate metabolism